Citric acid cycle in Roseburia hominis A2-183
Subsystem of AGORA 1.03 Roseburia hominis A2-183, a genome-scale metabolic model of Roseburia hominis A2-183. It holds 8 reactions and 8 genes.

reaction | equation | compartment | EC | gene rule | PMID
fumarate reductase | Fumarate + Menaquinol 8 => Menaquinone 8 + Succinate | cytosol | - | - | -
fumarate reductase | 2-Demethylmenaquinol 8 + Fumarate => 2-Demethylmenaquinone 8 + Succinate | cytosol | 1.3.99.1 | - | -
fumarate reductase | Fumarate + Ubiquinol-8 => Ubiquinone-8 + Succinate | cytosol | - | - | -
Fumarase | Fumarate + H2O <=> (S)-malate(2-) | cytosol | 4.2.1.2 | 585394.18.peg.14 or 585394.18.peg.15 | -
malic enzyme (NAD) | (S)-malate(2-) + NAD+ => CO2 + NADH + pyruvate | cytosol | 1.1.1.38, 1.1.1.39 | g.26995.CDS.1797 | -
Isocitrate Dehydrogenase (NADP) | Isocitrate + NADP+ => 2-Oxoglutarate + CO2 + NADPH | cytosol | - | 585394.18.peg.1586 | -
Oxaloacetate synthase, reversible | Citrate + CoA + H+ <=> Acetyl-CoA + H2O + Oxaloacetate | cytosol | - | 585394.18.peg.1609 or 585394.18.peg.2758 or 585394.18.peg.3054 | -
phosphoenolpyruvate carboxykinase | ATP + Oxaloacetate <=> ADP + CO2 + Phosphoenolpyruvate | cytosol | - | 585394.18.peg.2048 | -

Genes: 585394.18.peg.14, 585394.18.peg.15, 585394.18.peg.1586, g.26995.CDS.1797, 585394.18.peg.1609, 585394.18.peg.2758, 585394.18.peg.3054, 585394.18.peg.2048